One subsystem of AGORA2 Cutibacterium acnes HL050PA3, a genome-scale metabolic model of Cutibacterium acnes HL050PA3, version 2.01: 5 reactions and 9 genes.

reaction | equation | compartment | EC | gene rule | PMID
Alanyl Aminopeptidase (Cys-Gly) | L-cysteinylglycine + H2O -> L-cysteine + Glycine | cytosol | 3.4.11.1, 3.4.11.2, 3.4.11.23, 3.4.13.-, 3.4.13.18 | (HMPREF9600_RS00195 or HMPREF9600_RS04520) or HMPREF9600_RS04375 or (HMPREF9600_RS06670 or HMPREF9600_RS06665) or (HMPREF9600_RS06665 or HMPREF9600_RS06670) or WP_002517848.1 | -
Gamma-Glutamylcysteine Synthetase | ATP + L-cysteine + L-glutamate -> ADP + gamma-L-Glutamyl-L-cysteine + H+ + phosphate | cytosol | 6.3.2.2 | - | -
Glutathione Synthetase | ATP + gamma-L-Glutamyl-L-cysteine + Glycine -> ADP + Reduced glutathione + H+ + phosphate | cytosol | 6.3.2.3 | - | -
Gamma-glutamyltransferase | L-cysteinylglycine + L-glutamate -> Reduced glutathione + H2O | cytosol | 2.3.2.2 | - | -
trypanothione:hydroperoxide oxidoreductase | N1,N8-Bis(glutathionyl)spermidine + Hydroperoxide <-> H2O + ROH + Trypanothione disulfide | cytosol | - | WP_002514430.1 or WP_002515818.1 or WP_002524846.1 | -

Genes: HMPREF9600_RS00195, HMPREF9600_RS04520, HMPREF9600_RS04375, HMPREF9600_RS06670, HMPREF9600_RS06665, WP_002517848.1, WP_002514430.1, WP_002515818.1, WP_002524846.1

Subsystem: Glutathione metabolism